One subsystem of AGORA2 Edwardsiella tarda C07 087, a genome-scale metabolic model of Edwardsiella tarda C07 087, version 2.01: 29 reactions and 33 genes.

1. (R)-2,3-Dihydroxy-3-methylpentanoate:NADP+ oxidoreductase, EC 1.1.1.86
   (R)-2,3-Dihydroxy-3-methylpentanoate + Nicotinamide adenine dinucleotide phosphate <-> (R)-3-Hydroxy-3-methyl-2-oxopentanoate + proton + Nicotinamide adenine dinucleotide phosphate - reduced  (cytosol)
   Genes: (ETAC_RS00320 or WP_015460671.1) or (ETAC_RS00320 or WP_015460671.1)

2. (S)-2-Aceto-2-hydroxybutanoate isomerase, EC 1.1.1.86, 5.4.99.3
   (S)-2-Aceto-2-hydroxybutanoate <-> (R)-3-Hydroxy-3-methyl-2-oxopentanoate  (cytosol)
   Genes: (ETAC_RS00320 or WP_015460671.1) or (WP_015460671.1 or ETAC_RS00320)

3. L-2-aminohexanedioate:L-cysteine:L-valine ligase (AMP-forming, valine-inverting)
   L-2-aminoadipate(1-) + 3 ATP + L-cysteine + Water + L-valine <-> 3 AMP + delta(L-2-Aminoadipyl)-L-cysteinyl-D-valine + 3 proton + 3 Diphosphate  (cytosol)
   Genes: gshB [WP_012847155.1]

4. (2S)-alpha-Leucine 2,3-aminomutase
   L-leucine <-> (3R)-beta-Leucine  (cytosol)
   Genes: ETAC_RS11090 or menF [WP_012849189.1]

5. dihydroxy-acid dehydratase (2,3-dihydroxy-3-methylbutanoate), EC 4.2.1.9
   (R)-2,3-Dihydroxy-3-methylbutanoate -> 3-methyl-2-oxobutanoate + Water  (cytosol)
   Genes: ETAC_RS00305 or WP_015460670.1

6. 3-methyl-2-oxobutanoate synthase, EC 2.3.3.13, 4.1.3.12
   3-Carboxy-3-hydroxy-4-methylpentanoate + Coenzyme A + proton <-> 3-methyl-2-oxobutanoate + Acetyl-CoA + Water  (cytosol)
   Genes: ETAC_RS03080 or leuA [WP_012847492.1]

7. Valine Transaminase, EC 2.6.1.42, 2.6.1.6
   2-Oxoglutarate + L-valine <-> 3-methyl-2-oxobutanoate + L-glutamate  (cytosol)
   Genes: ETAC_RS00300

8. Valine-pyruvate aminotransferase, reversible, EC 2.6.1.66
   Pyruvate + L-valine <-> 3-methyl-2-oxobutanoate + L-alanine  (cytosol)
   Genes: ETAC_RS00050

9. Isoleucine Transaminase, EC 2.6.1.42
   2-Oxoglutarate + L-isoleucine <-> 3-methyl-2-oxopentanoate + L-glutamate  (cytosol)
   Genes: ETAC_RS00300

10. 2-oxoisovalerate dehydrogenase (acylating; 3-methyl-2-oxopentanoate), EC 1.2.1.25
   3-methyl-2-oxopentanoate + Coenzyme A + Nicotinamide adenine dinucleotide -> 2-methylbutanoyl-CoA(4-) + Carbon dioxide + Nicotinamide adenine dinucleotide - reduced  (cytosol)

11. Leucine Transaminase, EC 2.6.1.42, 2.6.1.6, 2.6.1.67
   2-Oxoglutarate + L-leucine <-> 4-methyl-2-oxopentanoate + L-glutamate  (cytosol)
   Genes: ETAC_RS00300

12. 2-oxoisovalerate dehydrogenase (acylating; 4-methyl-2-oxopentaoate), EC 1.2.1.25
   4-methyl-2-oxopentanoate + Coenzyme A + Nicotinamide adenine dinucleotide <-> Carbon dioxide + Isovaleryl-CoA + Nicotinamide adenine dinucleotide - reduced  (cytosol)

13. Dihydroxy-acid dehydratase (2,3-dihydroxy-3-methylpentanoate), EC 4.2.1.9
   (R)-2,3-Dihydroxy-3-methylpentanoate -> 3-methyl-2-oxopentanoate + Water  (cytosol)
   Genes: ETAC_RS00305 or WP_015460670.1

14. (2R,3S)-3-methylmalate:NAD+ oxidoreductase
   D-erythro-3-Methylmalate + Nicotinamide adenine dinucleotide -> 2-Oxobutanoate + Carbon dioxide + Nicotinamide adenine dinucleotide - reduced  (cytosol)
   Genes: ETAC_RS03075 or leuB [WP_012847491.1]

15. (S)-2-Aceto-2-hydroxybutanoate pyruvate-lyase (carboxylating), EC 2.2.1.6
   2-Oxobutanoate + Hydroxy ethyl Thiamin diphosphate <-> (S)-2-Aceto-2-hydroxybutanoate + Thiamine diphosphate  (cytosol)
   Genes: ((ETAC_RS00290 or ETAC_RS03095) and (ilvN [WP_012847497.1] or ETAC_RS00295 or ETAC_RS03100)) or L1P05_RS00655 [WP_012847012.1]

16. pyruvatethiamin diphosphate acetaldehydetransferase, EC 2.2.1.6
   proton + Pyruvate + Thiamine diphosphate -> Carbon dioxide + Hydroxy ethyl Thiamin diphosphate  (cytosol)
   Genes: (WP_015461595.1 or ETAC_RS08845) or ((ETAC_RS03100 or ilvN [WP_012847497.1] or ETAC_RS00295) and (ETAC_RS00290 or ETAC_RS03095)) or ETAC_RS03265 or L1P05_RS00655 [WP_012847012.1] or (WP_015461595.1 or ETAC_RS08845)

17. 2-Acetolactate pyruvate-lyase (carboxylating), EC 2.2.1.6
   (S)-2-Acetolactate + Thiamine diphosphate <-> Hydroxy ethyl Thiamin diphosphate + Pyruvate  (cytosol)
   Genes: ((ETAC_RS00295 or ilvN [WP_012847497.1] or ETAC_RS03100) and (ETAC_RS00290 or ETAC_RS03095)) or L1P05_RS00655 [WP_012847012.1]

18. acetolactate synthase, EC 2.2.1.6
   proton + 2 Pyruvate -> (S)-2-Acetolactate + Carbon dioxide  (cytosol)
   Genes: L1P05_RS00655 [WP_012847012.1]

19. (S)-2-Acetolactate isomerase, EC 5.4.99.3, 1.1.1.86
   (S)-2-Acetolactate <-> 2-Oxo-3-hydroxyisovalerate  (cytosol)
   Genes: WP_015460671.1 or ETAC_RS00320

20. ketol-acid reductoisomerase (2,3-dihydroxy-3-methylbutanoate), EC 1.1.1.86
   (R)-2,3-Dihydroxy-3-methylbutanoate + Nicotinamide adenine dinucleotide phosphate <-> 2-Oxo-3-hydroxyisovalerate + proton + Nicotinamide adenine dinucleotide phosphate - reduced  (cytosol)
   Genes: (ETAC_RS00320 or WP_015460671.1) or (WP_015460671.1 or ETAC_RS00320)

21. ketol-acid reductoisomerase (2,3-dihydroxy-3-methylbutanoate), EC 1.1.1.86
   (R)-2,3-Dihydroxy-3-methylbutanoate + Nicotinamide adenine dinucleotide phosphate <-> (S)-2-Acetolactate + proton + Nicotinamide adenine dinucleotide phosphate - reduced  (cytosol)
   Genes: (WP_015460671.1 or ETAC_RS00320) or (ETAC_RS00320 or WP_015460671.1)

22. Lipoamide synthase, EC 1.2.4.1
   S-Acetyldihydrolipoamide + Thiamine diphosphate -> Hydroxy ethyl Thiamin diphosphate + lipoamide  (cytosol)
   Genes: ETAC_RS03265

23. 3-isopropylmalate dehydrogenase (EC 1.1.1.85)
   3-Carboxy-2-hydroxy-4-methylpentanoate + Nicotinamide adenine dinucleotide <-> 3-Carboxy-4-methyl-2-oxopentanoate + proton + Nicotinamide adenine dinucleotide - reduced  (cytosol)
   Genes: (ETAC_RS03075 or leuB [WP_012847491.1]) or (ETAC_RS03075 or leuB [WP_012847491.1])

24. 2-Oxo-4-methyl-3-carboxypentanoate decarboxylation, EC 1.1.1.85
   3-Carboxy-4-methyl-2-oxopentanoate + proton -> 4-methyl-2-oxopentanoate + Carbon dioxide  (cytosol)
   Genes: ETAC_RS03075 or leuB [WP_012847491.1]

25. 3-isopropylmalate dehydratase, EC 4.2.1.33
   3-Carboxy-2-hydroxy-4-methylpentanoate <-> 2-Isopropylmaleate + Water  (cytosol)
   Genes: (WP_015460944.1 or ETAC_RS03065 or ETAC_RS17600 or ETAC_RS09070 or L1P05_RS09505 [WP_012848819.1]) or (WP_015460945.1 or ETAC_RS09315 or ETAC_RS03070) or ((ETAC_RS09315 or WP_015460945.1 or ETAC_RS03070) and (WP_015460944.1 or ETAC_RS09070 or ETAC_RS17600 or ETAC_RS03065 or L1P05_RS09505 [WP_012848819.1]))

26. 2-isopropylmalate hydratase, EC 4.2.1.33
   2-Isopropylmaleate + Water <-> 3-Carboxy-3-hydroxy-4-methylpentanoate  (cytosol)
   Genes: (WP_015460944.1 or ETAC_RS17600 or ETAC_RS09070 or ETAC_RS03065 or L1P05_RS09505 [WP_012848819.1]) or (ETAC_RS09315 or WP_015460945.1 or ETAC_RS03070) or ((ETAC_RS17600 or ETAC_RS09070 or ETAC_RS03065 or WP_015460944.1 or L1P05_RS09505 [WP_012848819.1]) and (WP_015460945.1 or ETAC_RS09315 or ETAC_RS03070))

27. 2-Methylacetyl-CoA thiolase, EC 2.3.1.16
   2-methylacetoacetyl-CoA(4-) + Coenzyme A -> Acetyl-CoA + Propanoyl-CoA  (cytosol)
   Genes: ETAC_RS09230 or ETAC_RS10050

28. methylmalonate-semialdehyde dehydrogenase, EC 1.2.1.27
   2-methyl-3-oxopropanoate + Coenzyme A + Nicotinamide adenine dinucleotide -> Carbon dioxide + Nicotinamide adenine dinucleotide - reduced + Propanoyl-CoA  (cytosol)
   Genes: ETAC_RS07610

29. methylmalonate-semialdehyde dehydrogenase (malonic semialdehyde), EC 1.2.1.27
   Coenzyme A + 3-oxopropanoate + Nicotinamide adenine dinucleotide -> Acetyl-CoA + Carbon dioxide + Nicotinamide adenine dinucleotide - reduced  (cytosol)
   Genes: ETAC_RS07610

Subsystem: Valine, leucine, and isoleucine metabolism